Path2Models BMID000000142785: Ascorbate and aldarate metabolism
Organism: Enterococcus faecium DO
9 reactions and 20 genes.
The model assigns no subsystems; reactions are grouped by the KEGG pathway of their KEGG reaction, so a group may be only a fragment of its pathway. Arrows are two-way because the pipeline did not curate directions.

1. L-ribulose-5-phosphate 4-epimerase, EC 5.1.3.4
   D-xylulose 5-phosphate(2-) ⇌ L-ribulose 5-phosphate(2-)  (intracellular)
   Genes: HMPREF0351_11028 or MetaCyc_GAK_2440_MONOMER or MetaCyc_GAK_866_MONOMER
   KEGG R05850

2. L-ribulose-5-phosphate 3-epimerase, EC 5.-.-.-, 5.1.3.1, 5.1.3.22
   L-xylulose 5-phosphate(2-) ⇌ L-ribulose 5-phosphate(2-)  (intracellular)
   Genes: HMPREF0351_11027 or MetaCyc_GAK_2439_MONOMER
   KEGG R03244

3. UDP-glucose:NAD+ 6-oxidoreductase, EC 1.1.1.22
   H2O + UDP-D-glucose(2-) + 2 NAD(+) ⇌ 3 H(+) + 2 NADH(2-) + UDP-alpha-D-glucuronate(3-)  (intracellular)
   Genes: HMPREF0351_11959 or MetaCyc_GAK_357_MONOMER
   KEGG R00286

4. R07671, EC 2.7.1.69
   ascorbate + Protein N(pi)-phospho-L-histidine ⇌ Protein histidine + L-ascorbate-6-phosphate  (intracellular)
   Genes: HMPREF0351_10362 or HMPREF0351_10365 or HMPREF0351_11023 or HMPREF0351_11024 or HMPREF0351_11025 or HMPREF0351_11383 or HMPREF0351_11384
   KEGG R07671

5. R07677, EC 3.1.1.-
   H2O + L-ascorbate-6-phosphate ⇌ H(+) + 3-dehydro-L-gulonate 6-phosphate  (intracellular)
   Genes: HMPREF0351_11022 or MetaCyc_GAK_2283_MONOMER
   KEGG R07677

6. 3-dehydro-L-gulonate-6-phosphate carboxy-lyase, EC 4.1.1.85
   H(+) + 3-dehydro-L-gulonate 6-phosphate ⇌ L-xylulose 5-phosphate(2-) + CO(2)  (intracellular)
   Genes: HMPREF0351_11026 or MetaCyc_GAK_2438_MONOMER or MetaCyc_GAK_2287_MONOMER
   KEGG R07125

7. 5-Dehydro-4-deoxy-D-glucarate tartronate-semialdehyde-lyase, EC 4.1.2.20
   pyruvate + 2-hydroxy-3-oxopropanoate ⇌ 5-dehydro-4-deoxy-D-glucarate(2-)  (intracellular)
   KEGG R02754

8. D-Glucarate hydro-lyase, EC 4.2.1.40
   H2O + 5-dehydro-4-deoxy-D-glucarate(2-) ⇌ D-glucarate  (intracellular)
   KEGG R02752

9. galactarate hydro-lyase (5-dehydro-4-deoxy-D-glucarate-forming), EC 4.2.1.42
   H2O + 5-dehydro-4-deoxy-D-glucarate(2-) ⇌ D-galactarate  (intracellular)
   Genes: MetaCyc_GAK_1493_MONOMER
   KEGG R05608